AGORA2 Streptococcus pneumoniae 6901 05: Arginine and proline metabolism
Organism: Streptococcus pneumoniae 6901 05
14 reactions and 10 genes.

- 5-Deoxyadenosine + Water → 5-deoxyribose + Adenine in the cytosol. 5-deoxyadenosine nuclosidase, no gene assigned.
- S-Adenosyl-L-methionine + proton → S-Adenosylmethioninamine + Carbon dioxide in the cytosol. Adenosylmethionine Decarboxylase (EC 4.1.1.50), no gene assigned.
- L-arginine + Water → L-citrulline + Ammonium in the cytosol. Arginine deiminase (EC 3.5.3.6), encoded by SPAR122_RS13310.
- L-arginine + proton → agmatinium(2+) + Carbon dioxide in the cytosol. arginine decarboxylase (EC 4.1.1.19), encoded by SPAR122_RS07395.
- agmatinium(2+) + Water → N-Carbamoylputrescine + Ammonium in the cytosol. Agmantine deiminase (EC 3.5.3.12), encoded by SPAR122_RS07425.
- ATP + Carbon dioxide + Ammonium ⇌ ADP + Carbamoyl phosphate + 2 proton in the cytosol. Carbamate kinase (EC 2.7.2.2), encoded by SPAR122_RS13320.
- 2-Oxoglutarate + erythro-4-hydroxy-L-glutamate(1-) → 4-hydroxy-2-oxoglutarate(2-) + L-glutamate in the cytosol. L-Erythro-4-Hydroxyglutamate:2-Oxoglutarate Aminotransferase (EC 2.6.1.1), encoded by SPAR122_RS10135.
- 4-hydroxy-2-oxoglutarate(2-) ⇌ glyoxylate + Pyruvate in the cytosol. 2-dehydro-3-deoxy-phosphogluconate aldolase (EC 4.1.2.14), encoded by SPAR122_RS04740 and SPAR122_RS04740.
- ATP + L-glutamate → ADP + L-Glutamate 5-phosphate in the cytosol. glutamate 5-kinase (EC 2.7.2.11), encoded by 760863.3.880.peg.
- L-Glutamate 5-phosphate + proton + Nicotinamide adenine dinucleotide phosphate - reduced ⇌ L-Glutamate 5-semialdehyde + Nicotinamide adenine dinucleotide phosphate + hydrogenphosphate in the cytosol. Glutamate-5-semialdehyde dehydrogenase, reversible (EC 1.2.1.41), encoded by 760863.3.881.peg.
- 5-Methylthioadenosine + Water → 5-Methylthio-D-ribose + Adenine in the cytosol. methylthioadenosine nucleosidase (EC 3.2.2.16), encoded by SPAR122_RS07775 and SPAR122_RS07775.
- 2-Oxoglutarate + Ornithine → L-Glutamate 5-semialdehyde + L-glutamate in the cytosol. ornithine transaminase (EC 2.6.1.13), no gene assigned.
- Nicotinamide adenine dinucleotide phosphate + L-proline ⇌ 1-Pyrroline-5-carboxylate + 2 proton + Nicotinamide adenine dinucleotide phosphate - reduced in the cytosol. L-ProlineNADP+ 5-oxidoreductase (EC 1.5.1.2), encoded by SPAR122_RS07485.
- Nicotinamide adenine dinucleotide + L-proline → 1-Pyrroline-5-carboxylate + 2 proton + Nicotinamide adenine dinucleotide - reduced in the cytosol. L-ProlineNAD+ 5-Oxidoreductase (EC 1.5.1.2, 1.5.99.8), encoded by SPAR122_RS07485.